AGORA2 Escherichia coli 042: Exchange/demand reaction
Organism: Escherichia coli 042
583 reactions and 120 genes.

- ATP + H2O => ADP + H+ + phosphate in the cytosol. Demand for ATP, Cytosolic, no gene assigned.
- => DNA replication in the cytosol. DNA replication, encoded by EC042_RS17645 and unknown genes and EC042_RS21560 and (WP_000059111.1 or EC042_RS21565) and EC042_RS02650 and EC042_RS03485 and unknown gene and EC042_RS00965 and EC042_RS17710 and EC042_RS14040 and unknown gene and EC042_RS06155 and (WP_000783678.1 or WP_000918822.1 or WP_001244106.1 or WP_000833617.1 or EC042_RS17910 or EC042_RS21070) and (EC042_RS23665 or WP_000126643.1 or WP_000126687.1 or WP_000126709.1 or WP_000290786.1 or EC042_RS26790) and unknown gene and (WP_000072064.1 or EC042_RS21550) and EC042_RS22990 and (WP_001281251.1 or EC042_RS13235) and unknown genes and (EC042_RS07370 or WP_014639162.1) and EC042_RS22330.
- => Protein biosynthesis in the cytosol. Protein biosynthesis, encoded by EC042_RS18495 and unknown gene and EC042_RS23250 and EC042_RS19040 and EC042_RS19085 and EC042_RS09985 and EC042_RS19105 and EC042_RS09980 and EC042_RS02950 and EC042_RS19090 and EC042_RS17905 and EC042_RS21570 and EC042_RS00985 and EC042_RS19165 and EC042_RS19150 and EC042_RS18500 and EC042_RS20560 and EC042_RS18690 and EC042_RS19095 and EC042_RS19140 and EC042_RS19135 and EC042_RS09995 and EC042_RS19100 and EC042_RS24995 and EC042_RS20565 and EC042_RS10005 and (EC042_RS22995 or EC042_RS01740) and EC042_RS12560 and EC042_RS25250 and unknown gene and EC042_RS18695 and EC042_RS13995 and EC042_RS09585 and EC042_RS03495 and EC042_RS19420 and EC042_RS19205 and EC042_RS19115 and EC042_RS09990 and EC042_RS23240 and EC042_RS19030 and EC042_RS15045 and EC042_RS05355 and EC042_RS19160 and (EC042_RS16575 or EC042_RS24010) and EC042_RS23245 and EC042_RS19080 and EC042_RS10865 and EC042_RS19065 and EC042_RS19050 and EC042_RS00150 and EC042_RS15480 and unknown gene and EC042_RS24990 and unknown gene and EC042_RS24980 and EC042_RS19200 and EC042_RS20965 and EC042_RS14540 and EC042_RS19145 and EC042_RS19075 and EC042_RS19125 and EC042_RS00890 and EC042_RS20960 and EC042_RS10815 and EC042_RS15030 and EC042_RS19070 and (EC042_RS01735 or EC042_RS19055) and EC042_RS19130 and EC042_RS19120 and EC042_RS18395 and EC042_RS19110 and (WP_000004454.1 or EC042_RS18995) and EC042_RS19045 and EC042_RS19155 and EC042_RS06105 and EC042_RS00165 and EC042_RS05175.
- => RNA transcription in the cytosol. RNA transcription, encoded by EC042_RS23260 and unknown gene and (EC042_RS21575 or WP_000239730.1) and EC042_RS14815 and EC042_RS19035 and EC042_RS17860 and unknown genes and (EC042_RS17915 or WP_000437371.1) and EC042_RS13720 and EC042_RS23255 and EC042_RS15035 and (EC042_RS18415 or WP_001031055.1).
Boundary reactions, cytosol, leaves the system: 4-Hydroxy-benzyl alcohol; 5-deoxyribose; 5-Methylthio-D-ribose; S-Adenosyl-4-methylthio-2-oxobutanoate; glycolaldehyde; Hydroquinone; Sodium; Biotin; 5-Deoxyadenosine; glycine betaine; KDO(2)-lipid IV(A) with laurate; [ThiS protein].
Boundary reactions, cytosol, both ways: 4,5-dihydroxy-2,3-pentanedione; Produced biomass; Peptidoglycan polymer (n-1 subunits); 5,6-Dimethylbenzimidazole; Sulfur; Thiocarboxy-[ThiS protein].
Boundary reactions, extracellular space, both ways: 1,5-Diaminopentane; 1-hydroxy S-ibuprofen; 1-hydroxy S-ibuprofen-glucuronide; 1-OH-midazolam-glucuronide; 1-OH-midazolam; 2-Dehydro-3-deoxy-D-gluconate; 2-Demethylmenaquinone 8; 2-hydroxy-atorvastatin-acid / ortho-hydroxy-atorvastatin acid; 2-hydroxy-atorvastatin-acyl-glucuronide; 2-hydroxy-atorvastatin-lactone / ortho-hydroxy-atorvastatin lactone; 2-hydroxy-atorvastatin-lactone-glucuronide; 2-hydroxy-S-ibuprofen; 2-hydroxy S-ibuprofen-glucuronide; 2-Oxobutanoate; 2-Hydroxycarbamazepine; 2-Hydroxy Carbamazepine Glucuronide; 2-Hydroxymetronidazole; 2-Hydroxymetronidazole Glucuronide; L-dopa; 3-hydroxy S-ibuprofen; 3-hydroxy S-ibuprofen-glucuronide; 3-methoxy-acetaminophen; 3-Hydroxycarbamazepine; 3-Hydroxy Carbamazepine Glucuronide; 3-Hydroxydesloratadine; 3-Hydroxydesloratadine Glucuronide; 3-Hydroxy N-Desethylamiodarone (3-Hydroxy_MDEA) (M8); 3-Hydroxy N-Desethylamiodarone Glucuronide (3-Hydroxy_MDEA_Glc) (M15); 3-Hydroxymorphinan; 3-Hydroxymorphinan O-Glucuronide; 4-Aminobutanoate; 4-Aminobenzoate; 4-Dehydroxytempol; 4-Dehydroxytempol 1-O-Glucuronide; 4-OH-midazolam-glucuronide; 4-Hydroxydiclofenac; 4-Hydroxydiclofenac Glucuronide; 4-Hydroxybenzyl Ketoprofen; 4-Hydroxybenzyl Ketoprofen Glucuronide; 4-Hydroxy Levamisole (M1); 4-Hydroxy Levamisole Glucuronide; 4-Hydroxymethamphetamine; 4-Hydroxymethamphetamine Glucuronide; 4-Hydroxypropanolol; 4-Hydroxypropranolol Glucuronide; 4-Hydroxytriazolam; 4-Hydroxy Triazolam Glucuronide; 4-Hydroxyvoriconazole; 4-Hydroxyvoriconazole Glucuronide; 4-OH-midazolam; 5-Aminosalicylic Acid (Mesalamine); 5-Fluorouracil; 5-Methylthioadenosine; 5-Methyltetrahydrofolate; 5-Hydroxy-Sulfapyridine; 5-Hydroxy-Sulfapyridine-O-Glucuronide; 5-hydroxy-fluvastatin; 5-hydroxy-fluvastatin-glucuronide; 6-beta-OH-gliclazide; 6-beta-OH-gliclazide-glucuronide; 6-hydroxy-fluvastatin; 6-hydroxy-fluvastatin-glucuronide; 7-Aminoclonazepam; 7-beta-OH-gliclazide; 7-beta-OH-gliclazide-glucuronide; 7-Dehydrochenodeoxycholate; 3alpha,12alpha-Dihydroxy-7-oxo-5beta-cholanate; 7-hydroxy-Efavirenz; 7-hydroxy-Efavirenz Glucuronide; 8,14-Dihydroxyefavirenz; 8,14-Dihydroxyefavirenz Glucuronide; 8-hydroxy-Efavirenz; 8-hydroxy-Efavirenz Glucuronide; chenodeoxycholate; L-cysteate(1-); N-Hydroxylated Phenacetin; N-Hydroxylated Phenacetin Glucuronide; R-6-Hydroxywarfarin; R-6-Hydroxywarfarin Glucuronate; R-7-Hydroxywarfarin; R-7-Hydroxy Warfarin Glucuronate; R-8-Hydroxywarfarin; R-8-Hydroxywarfarin Glucuronate; S-4-Hydroxywarfarin; S-4-Hydroxywarfarin Glucuronate; S-6-Hydroxywarfarin; S-6-Hydroxywarfarin Glucuronate; Acetate; N-Acetyl-5-Aminosalicylic Acid; Acetyl 4-Aminobenzoylglycine; Acetyl 4-Aminobenzoylglycine Glucuronide; Acetoacetate; Acetaldehyde; N-acetyl-D-glucosamine; N-Acetylisoniazid; acetaminophen/ paracetamol; Acetaminophen Glucuronide; Acetaminophen glucuronide; Adenosine; Adenosylcobalamin; 2-Oxoglutarate; D-alanine; L-alanine; L-alanyl-L-aspartate; L-alanyl-L-glutamine; L-alanyl-L-glutamate; L-alanylglycine; L-alanyl-L-histidine; L-alanyl-L-leucine; L-alanyl-L-threonine; Allantoin; 4-Hydroxyalprazolam; 4-Hydroxyalprazolam Glucuronide; Alpha-Hydroxyalprazolam; Alpha-Hydroxyalprazolam Glucuronide; Desmethylalfentanil (AM14); Desmethylalfentanil Glucuronide (AM14 Glucuronide); AM1c (cyclosporine); AM1c-glucuronide (cyclosporine); N-(4-Hydroxyphenyl)Propanamide (AM5); N-(4-Hydroxyphenyl)Propanamide Glucuronide (AM5 Glucuronide); Desmethylnoralfentanil (AM6); Desmethylnoralfentanil Glucuronide (AM6 Glucuronide); Amiodarone; Carboxylamiodarone (M12); Carboxylamiodarone Glucuronide (M19); Amiodarone Glucuronide (M16); 4-Aminobenzoylglycine; 4-Aminobenzoylglycine Glucuronide; Oxidation Product Of M3 M6; Amantadine M6 Glucuronide; 7-Amino Nitrozepam; L-arabinose; Arbutin; L-arginine; L-asparagine; arsenite; arsenate; L-aspartate; atorvastatin-acid; atorvastatin-acyl-glucuronide / G2; atorvastatin-ether-glucuronide -G1; atorvastatin-lactone; atorvastatin-lactone-ether-glucuronide / G3; (Bis-(P-Hydroxyphenyl)-Pyridyl-2-Methane; Bis-(P-Hydroxy-Phenyl)-Pyridyl-2-Methane Glucuronide; BILR 355; BILR M10; BILR M12; BILR M14.
Boundary reactions, extracellular space, both ways: BILR M15; BILR M16; BILR M7; Bosentan; Bosentan Glucuronide; Biotin; Butyrate; butanesulfonate; benzoate; Benzoic Acid Glucuronide; Benzamide; calcium(2+); S-carboxy ibuprofen; S-carboxy ibuprofen glucuronide; Cob(I)alamin; Cob(II)alamin; Carbamazepine; Carbamazepine Glucuronide; Cadmium; CD6168; CD6168 Glucuronide; L-cysteinylglycine; Chloramphenicol; Chloramphenicol 3-Glucuronide; Choline; Cholate; Citrate; Chloride; Celecoxib; Carboxycelecoxib; Carboxycelecoxib Glucuronide; Celecoxib Glucuronide; Clopidogrel Carboxylic Acid; Clopidogrel Acyl-Beta-D-Glucuronide; Carbon dioxide; Co2+; L-Carnitine; cerivastatin-M1; cerivastatin-M23; cytosine; crotonobetaine; Cu2+; cerivastatin-M1-glucuronide; cerivastatin-M23-glucuronide; Cyanate; Cytidine; Clonazepam; Deaminated Amiodarone (M5); Deaminated Amiodarone Glucuronide (M14); 2-deoxyadenosine; Diclofenac; Diclofenac Acyl Glucuronide; deoxycholic acid; Deoxycytidine; Di-N-Desethylamiodarone (DDEA); Di-N-Desethylamiodarone Glucuronide Conjugate (DDEA_Glc); Desmethylastemizole; Desmethylastemozole Glucuronide; Gemcitabine; 2,2-Difluorodeoxyuridine; glycochenodeoxycholate; Deoxyguanosine; 5,6-Dihydro-5-fluorouracil; 2,3-dihydroxicinnamic acid; 3-(2,3-Dihydroxyphenyl)propanoate; Digoxin; Digoxin 16-Glucuronide; Deoxyinosine; Deleobuvir; Deleobuvir Glucuronide; Dimethylamine; Dimethyl sulfide; Dimethyl sulfoxide; 5-O-Desmethyl Donepezil; 6-O-Desmethyldonepezil; Donepezil Metabolite M11; Donepezil Metabolite M12; Donepezil Metabolite M13; Donepezil Metabolite M14; Donepezil Metabolite M9; Etravarine Dihydroxylated (M4, M5, M6); Etravarine Dihydroxylated Glucuronide; Dihydroxyvoriconazole; Dihydroxyvoriconazole Glucuronide; Dopamine; 2-deoxy-D-ribose; Deoxyuridine; Dextrorphan; Dextrorphan O-Glucuronide; Efavirenz; Efavirenz Glucuronide; Eltrombopag; Eltrombopag Glucuronide (M2); Eltrombopag M3 (Glucuronide Conjugate); Eltrombopag M4 (Glucuronide Conjugate); Estradiol c; 17beta-estradiol 3-glucosiduronic acid; Estriol c; 16-Glucuronide-estriol; Estrone cytosol; estrone 3-glucosiduronic acid; Ethanolamine; ethanesulfonate; Ethanol; Ezetimibe; Ezetimibe Glucuronide; formaldehyde; 5-Fluorocytosine; Fe2+; Fe3+; Ferrichrome; Folate; Formate; D-Fructose; D-Fructuronate; L-Fucose 1-phosphate; Fumarate; fluvastatin; fluvstatin-glucuronide; des-isopropyl-dihydro-fluvastatin-tetranor; des-isopropyl-dihydro-fluvastatin-tetranor-glucuronide; D-Glucose 6-phosphate; D-Galactose; D-Galactarate; D-Galactonate; galactitol; D-Galacturonate; D-Glucosamine; gamma-butyrobetaine; glycocholate; glucuronide-conjugate of 3-methoxy-acetaminophen; D-glucose; D-gluconate; D-glucarate(2-); D-glucuronate; L-glutamine; Galantamine; Galantamine Glucuronide; L-glutamate; Glycine; Glycyl-L-asparagine; Glycyl-L-aspartate; glycine betaine; Glycerol; Glycerol 3-phosphate; glycolate; Gly-Cys; Glycyl-L-glutamine; Glycyl-L-glutamate; Glycylleucine.
Boundary reactions, extracellular space, both ways: Glycyl-L-methionine; Glycylphenylalanine; Glycylproline; Glycyl-L-tyrosine; Gemfibrozil; Gemfibrozil 1-O-Beta-Glucuronide; Gemfibrozil M1 (4-Ring Hydroxylated Metabolite); Gemfibrozil M2 (Benzyl Alcohol Metabolite); Gemfibrozil M3 (Benzoic Acid Metabolite); M3 Glucuronide; M2 Glucuronide; M1 Glucuronide; Guanosine; glucuronide-thiomethyl-acetaminophen conjugate; proton; Hydrogen; Water; Hydrogen sulfide; Hexadecanoate (n-C16:0); hexanesulfonate; Hg2+; L-histidine; Hesperetin; Hesperetin 3,7-Diglucuronide; Hesperetin 3-O-Glucuronide (Aglycone Of Hesperidin); Hesperetin 3-O-Sulfate; Hesperetin 3-O-Glucuronide 7-Sulfate; Hesperetin 7-O-Glucuronide (Aglycone Of Hesperidin); Hesperetin 7-O-Sulfate; Hesperetin 7-O-Glucuronide 3-Sulfate; Hypoxanthine; ibuprofen-S; ibuprofen acyl glucuronide; L-Idonate; L-isoleucine; Indomethacin; Indomethacin Glucuronide; indole-3-acetate; Indole; Inosine; Indinavir; Indanyl Glucuronide M1; Isethionic acid; Isoniazid; Isosorbide 5-Mononitrate; Isosorbide 5-Mononitrate 2-Beta-D-Glucuronide; potassium; Ketoprofen (2-(3-Benzoylphenyl)Propionic Acid); Ketoprofen Glucuronide; D-lactate; L-lactate; Lactulose; Lactose; L-leucine; Losartan-E3174/ losartan-M6; Losartan; Losartan-N1-glucuronide; Losartan-M4 (glucuronide derivative); Losartan-N2-glucuronide / Losartan-M7; L-lysine; L-malate; Maltose; Maltohexaose; maltotriose; D-Mannose; D-Mannose 6-phosphate; mannotriose (beta-1,4); Midazolam; Midazolam Glucuronide; Midazolam-Glucuronide; methanol; D-Methionine; L-methionine; L-methionyl-L-alanine; L-methionine-R-sulfoxide; L-Methionine Sulfoxide; magnesium; Misonidazole; Misonidazole Glucuronide; Mn2+; D-Mannitol; 3-(n-Morpholino)Propanesulfonic Acid; Menaquinone 7; Menaquinone 8; Morphine; Morphine 3-Glucuronide; Morphine 6-Glucuronide; methanesulfonate; Metronidazole; Metronidazole Beta-D-Glucuronide; Sodium; Nicotinate; Nicotinamide; Nitrosochloramphenicol; Ammonium; NMN; Nitrite; Nitrate; Nisoldipine (M5); Nisoldipine (M5) Glucuronide; Norverapamil; Norverapamil Glucuronide; Nitrazepam, Benzalin, Neozepam; O2; octadecanoate (n-C18:0); O-Desmethylepigalantamine; O-Desmethylepigalantamine Glucuronide; O-Desmethylgalantamine; O-Desmethylgalantamine Glucuronide; Etravarine Monohydroxylated (M1, M2, M3); Etravarine Monohydroxylated Glucuronide (M7); P-Hydroxyphenobarbital; Phenobarbital O-Glucuronide; Ornithine; oxalate(2-); phenylacetate; Lead; p-Cresol; L-phenylalanine; Protoheme; p-hydroxyphenylpropionic acid; 3-(3-Hydroxyphenyl)Propionate Glucuronide; Phenacetin Glucuronide; hydrogenphosphate; Pimelate; (R)-Pantothenate; Propionate; Diphosphate; Phenylpropanoate; L-proline; Probenecid; Probenecid Acyl Beta-D-Glucuronide; Prontosil; Prontosil Glucuronide; Propranolol; Propranolol Glucuronide; Paroxetine Mi; Paroxetine Mii; Paroxetine Mii Glucuronide; Paroxetine Mi Glucuronide; Putrescine; pitavastatin; pitavastatin-glucuronide; pravastatin; pravastatin glucuronide; Pyridoxamine; Pyridoxal; Pyridoxine; R406; Lactam N-Glucuronide Of R406.
Boundary reactions, extracellular space, both ways: R529; Glucuronide R529; R788 (Fostamatinib); Regorafenib; regorafenib-N-ß-glucuronide; Repaglinide; Repaglinide Acyl-Beta-D-Glucuronide; D-ribose; Riboflavin; L-Rhamnose; SKF 104557 (N-Despropyl Ropinirole); SKF 104557 Carbamyl Glucuronide; SKF 96990; SKF 96990 Glucuronide; Hydroxy Ropinirole; SKF 89124 Glucuronide; rosuvastatin; rosuvastatin-glucuronide; Salicin; Sb-611855 (Intermediate Of M3); Sb_Y (Intermediate Of M4); D-glucitol; SCH 488128; SCH 57871; SCH 57871 Glucuronide; selenate; selenite; D-serine; L-serine; Nw 1689 (N-Dealkylated Safinamide); Nw 1689 Acyl Glucuronide; Sulfathiazole; Sulfathiazole Glucuronide; Siroheme; simvastatin-acyl-glucuronide; 2-Sulfamoylacetylphenol; 2-Sulfamoylacetylphenol Glucuronide; simvastatin dihydroxy acid form; SN-38; SN38 glucuronide; sulfate; Spermidine; Sulfinpyrazone; Sulfinpyrazone Glucuronide; Sulfinpyrazone Sulfone; Sulfinpyrazone Sulfone Glucuronide; Sitagliptin; Sitagliptin M3 (Ether Glucuronide Conjugate Of A Hydroxylated Derivative); Sitagliptin M4 (N-Carbomyl Glucuronide Conjugate); Succinate; Sucrose; sulfoacetate; D-Tagaturonate; N-(2-Methyl-3-Chlorophenyl)-Anthranilic Acid; Taurine; taurocholate; taurochenodeoxycholate; Taurodeoxycholic acid; Troglitazone; Troglitazone Glucuronide; 5,6,7,8-Tetrahydrofolate; Thiamin; L-threonine; thiomethyl-sulphoxide-conjugate-acetaminophen; Thymidine; Tolfenamic Acid; Tolfenamic Acid 1A; Tolfenamic Acid 1B; Tolfenamic Acid 1X; Tolfenamic Acid 2; Tolfenamic Acid 2A; Tolfenamic Acid 3; Tolfenamic Acid 4; N-(2-Hydroxymethyl-3-Chlorophenyl)-Anthranilic Acid; N-(2-Hydroxymethyl-3-Chloro-4-Hydroxyphenyl)-Anthranilic Acid; N-(2-Formyl-3-Chlorophenyl) Anthranilic Acid; N-(2-Methyl-3- Chloro-4-Hydroxyphenyl)-Anthranilic Acid; Tolfenamic Acid M4A; N-(2-Methyl-3-Chloro-5-Hydroxyphenyl)-Anthranilic Acid; Tolfenamic Acid M5A; Tolfenamic Acid M5B; N-(2-Carboxy-3-Chlorophenyl)-Anthranilic Acid; N-(2-Methyl-3-Chloro-4-Metoxyphenyl)-Anthranilic Acid; Telmisartan; Telmisartan Glucuronide; trimethylamine; thiomethyl-conjugate-acetaminophen; Trimethylamine N-oxide; Tolcapone; Tolcapone N-Acetyl Amino Metabolite; Tolcapone N-Acetyl Amino Glucuronide; Tolcapone Amine Derivative; Tolcapone Amine Glucuronide; Tolcapone 3-Beta-D-Glucuronide; Tempol 1-O-Glucuronide And 4-O-Glucoside; Tempol 4-O-Glucoside; Tempol 4-O-Glucuronide; Tempol Hydroxylamine; Trehalose; L-tryptophan; thiomethyl-sulphoxide-acetaminophen-glucuronide; thiosulfate(2-); tetradecanoate (n-C14:0); L-tyrosine; uracil; Urea; Uridine; L-valine; Xanthine; aldehydo-D-xylose; Zinc.